One subsystem of ecore (jotech/gapseq), a genome-scale metabolic model of an organism or community that the file does not name: 4 reactions and 2 genes.
The model file names no subsystems; reactions are grouped by the subsystem or pathway that their identifiers have in BiGG, VMH, KEGG or MetaCyc, so a group may be only a fragment of its pathway.

reaction | equation | compartment | EC | gene rule | PMID
Inorganic phosphate transporter | Phosphate [extracellular space] + 2 H+ [extracellular space] ⇌ Phosphate [cytosol] + 2 H+ [cytosol] | several | 2.A.20.-.- | sp_P0AFJ7_PITA_ECOLI or sp_P43676_PITB_ECOLI | -
TYRt6 | H+ [extracellular space] + L-Tyrosine [extracellular space] ⇌ H+ [cytosol] + L-Tyrosine [cytosol] | several | 2.A.3.1.- | - | -
PHEt6 | H+ [extracellular space] + L-Phenylalanine [extracellular space] ⇌ H+ [cytosol] + L-Phenylalanine [cytosol] | several | 2.A.3.1.- | - | -
L-tryptophan transport in via proton symport | H+ [extracellular space] + L-Tryptophan [extracellular space] ⇌ H+ [cytosol] + L-Tryptophan [cytosol] | several | 2.A.3.1.- | - | -

Subsystem: Transport, Mitochondrial